Biotin metabolism in Bacillus wiedmannii BAG5X2 1
Subsystem of AGORA2 Bacillus wiedmannii BAG5X2 1, a genome-scale metabolic model of Bacillus wiedmannii BAG5X2 1, version 2.01. It holds 15 reactions and 9 genes.

1. 8-amino-7-oxononanoate synthase (AOXSr), EC 2.3.1.47
   L-alanine + H+ + Pimeloyl-CoA ⇌ 8-Amino-7-oxononanoate + CO2 + CoA  (cytosol)
   MetaNetX MNXR733

2. adenosylmethionine-8-amino-7-oxononanoate transaminase (AMAOTr), EC 2.6.1.62
   8-Amino-7-oxononanoate + S-Adenosyl-L-methionine ⇌ S-Adenosyl-4-methylthio-2-oxobutanoate + 7,8-Diaminononanoate  (cytosol)
   Genes: 1053191.3.3590.peg or 1053191.3.5862.peg or 1053191.3.837.peg
   MetaNetX MNXR700

3. dethiobiotin synthase (DBTS), EC 6.3.3.3
   ATP + CO2 + 7,8-Diaminononanoate → ADP + Dethiobiotin + 3 H+ + phosphate  (cytosol)
   Genes: 1053191.3.838.peg
   MetaNetX MNXR1455

4. Biotin synthase (BTS4), EC 2.8.1.6
   S-Adenosyl-L-methionine + Dethiobiotin + Sulfur → Biotin + 5-Deoxyadenosine + H+ + L-methionine  (cytosol)
   Genes: 1053191.3.842.peg
   MetaNetX MNXR81823

5. biotin-carboxyl-carrier-protein:carbon-dioxide ligase (ADP-forming) (BTNCLi)
   Holocarboxylase (biotin covalent bound to Lys residue of apoC) + ATP + Bicarbonate → ADP + Carboxybiotin-carboxyl-carrier protein + H+ + phosphate  (cytosol)
   Genes: Bacillus_wiedmannii_BAG5X2_1__.RAST.CDS.789 and Bacillus_wiedmannii_BAG5X2_1__.RAST.CDS.788 and unknown gene and Bacillus_wiedmannii_BAG5X2_1__.RAST.CDS.3725

6. Malonyl-CoA methyltransferase BioC (MALCOAMT), EC 2.1.1.197
   S-Adenosyl-L-methionine + Malonyl-CoA → S-Adenosyl-L-homocysteine + Malonyl-CoA methyl ester  (cytosol)

7. Malonyl-CoA condensation catalyzed by FabH (MALCOACD)
   H+ + Malonyl-[acyl-carrier protein] + Malonyl-CoA methyl ester → 3-ketoglutaryl-ACP methyl ester + CO2 + CoA  (cytosol)

8. 3-ketoacyl-ACP-reductase (FabG) (3OAACPR1)
   3-ketoglutaryl-ACP methyl ester + H+ + NADPH → 3-hydroxyglutaryl-ACP methyl ester + NADP+  (cytosol)

9. 3-hydroxyacyl-ACP-dehydratase (FabZ) (3HACPR1)
   3-hydroxyglutaryl-ACP methyl ester → Enoylglutaryl-ACP methyl ester + H2O  (cytosol)

10. Enoyl-ACP-reductase (FabI) (EACPR1)
   Enoylglutaryl-ACP methyl ester + H+ + NADPH → Glutaryl-ACP methyl ester + NADP+  (cytosol)

11. Glutaryl-ACP condensation catalyzed by FabB or FabF (GACPCD)
   Glutaryl-ACP methyl ester + H+ + Malonyl-[acyl-carrier protein] → 3-ketopimeloyl-ACP methyl ester + acyl carrier protein + CO2  (cytosol)

12. 3-ketoacyl-ACP-reductase (FabG) (3OAACPR2)
   3-ketopimeloyl-ACP methyl ester + H+ + NADPH → 3-hydroxypimeloyl-ACP methyl ester + NADP+  (cytosol)

13. 3-hydroxyacyl-ACP-dehydratase (FabZ) (3HACPR2)
   3-hydroxypimeloyl-ACP methyl ester → Enoylpimeloyl-ACP methyl ester + H2O  (cytosol)

14. Enoyl-ACP-reductase (FabI) (EACPR2)
   Enoylpimeloyl-ACP methyl ester + H+ + NADPH → NADP+ + Pimeloyl-ACP methyl ester  (cytosol)

15. Cleavage of ester from pimeloyl-ACP methyl ester (BioH) (PMACPME), EC 3.1.1.85
   H2O + Pimeloyl-ACP methyl ester → H+ + methanol + Pimeloyl-ACP  (cytosol)
   Genes: 1053191.3.840_4.peg